One subsystem of Model Exported from COBRA Toolbox (jensenlab/BacterAI), a genome-scale metabolic model of an organism or community that the file does not name: 12 reactions and 12 genes.
The model file names no subsystems; reactions are grouped by the subsystem or pathway that their identifiers have in BiGG, VMH, KEGG or MetaCyc, so a group may be only a fragment of its pathway.

1. serine O-acetyltransferase, EC 2.3.1.30
   Acetyl-CoA + L-Serine -> CoA + O-Acetyl-L-serine  (cytosol)
   Genes: SGO_0345

2. O3-Acetyl-L-serine acetate-lyase (adding hydrogen sulfide), EC 2.5.1.47
   H2S + O-Acetyl-L-serine <-> Acetate + L-Cysteine  (cytosol)
   Genes: SGO_0606

3. O-Acetyl-L-homoserine acetate-lyase (adding methanethiol), EC 2.5.1.49
   H2S + O-Acetyl-L-homoserine <-> Acetate + Homocysteine  (cytosol)
   Genes: SGO_1334

4. O-Acetyl-L-homoserine succinate-lyase (adding cysteine), EC 2.5.1.48
   L-Cysteine + O-Acetyl-L-homoserine <-> Acetate + H+ + Cystathionine  (cytosol)
   Genes: SGO_1636

5. Beta-cystathionase, EC 4.4.1.13
   H2O + Cystathionine -> Ammonium + Pyruvate + Homocysteine  (cytosol)
   Genes: SGO_1635

6. 5-Methyltetrahydropteroyltri-L-glutamate:L-homocysteine, EC 2.1.1.14
   Homocysteine + 5-Methyltetrahydropteroyltri-L-glutamate -> L-Methionine + Tetrahydropteroyltri-L-glutamate  (cytosol)
   Genes: SGO_0310 or SGO_0747

7. ATP:L-methione S-adenosyltransferase, EC 2.5.1.6
   H2O + ATP + L-Methionine -> Phosphate + PPi + S-Adenosyl-L-methionine + H+  (cytosol)
   Genes: SGO_0987

8. S-Adenosyl-L-methionine:DNA (cytosine-5-)-methyltransferase, EC 2.1.1.37
   S-Adenosyl-L-methionine + DNA cytosine -> S-Adenosyl-homocysteine + H+ + DNA 5-methylcytosine  (cytosol)
   Genes: SGO_0643

9. S-Adenosyl-L-homocysteine homocysteinylribohydrolase, EC 3.2.2.9
   H2O + S-Adenosyl-homocysteine -> Adenine + S-Ribosylhomocysteine  (cytosol)
   Genes: SGO_1466

10. S-(5-deoxy-D-ribos-5-yl)-L-homocysteine homocysteine-lyase[(4S)-4,5-dihydroxypentan-2,3-dione-forming], EC 4.4.1.21
   S-Ribosylhomocysteine -> Homocysteine + (S)-4,5-Dihydroxypentane-2,3-dione  (cytosol)
   Genes: SGO_0592

11. L-Cysteine L-homocysteine-lyase (deaminating), EC 4.4.1.13
   H2O + L-Cysteine -> Ammonium + Pyruvate + H+ + H2S  (cytosol)
   Genes: SGO_1635

12. Acetyl-CoA:L-homoserine O-acetyltransferase, EC 2.3.1.31
   Acetyl-CoA + L-Homoserine <-> CoA + O-Acetyl-L-homoserine  (cytosol)
   Genes: SGO_1002

Genes: SGO_0345, SGO_0606, SGO_1002, SGO_0310, SGO_0747, SGO_1334, SGO_1636, SGO_1635, SGO_0987, SGO_0592, SGO_1466, SGO_0643

Subsystem: Cysteine and methionine metabolism